Terpenoid backbone biosynthesis in Helicobacter pylori (strain v225d)
Subsystem of Path2Models BMID000000142429, a genome-scale metabolic model of Helicobacter pylori (strain v225d). It holds 16 reactions and 11 genes.
The model assigns no subsystems; reactions are grouped by the KEGG pathway of their KEGG reaction, so a group may be only a fragment of its pathway. Arrows are two-way because the pipeline did not curate directions.

1. Acetyl-CoA:acetyl-CoA C-acetyltransferase (MNXR341_i), EC 2.3.1.16, 2.3.1.9
   CoA + acetoacetyl-CoA(4-) <=> 2 acetyl-CoA(4-)  (intracellular)
   Genes: HPV225_0697

2. 1-Deoxy-D-xylulose-5-phosphate pyruvate-lyase (carboxylating) (MNXR1819_i), EC 2.2.1.7
   H(+) + pyruvate + D-glyceraldehyde 3-phosphate <=> CO(2) + 1-deoxy-D-xylulose 5-phosphate(2-)  (intracellular)
   Genes: HPV225_0370

3. 1-Deoxy-D-xylulose-5-phosphate isomeroreductase (MNXR1818_i), EC 1.1.1.267
   H(+) + NADPH + 1-deoxy-D-xylulose 5-phosphate(2-) <=> 2-C-methyl-D-erythritol 4-phosphate(2-) + NADP(+)  (intracellular)
   Genes: HPV225_0232

4. CTP: 2-C-Methyl-D-erythritol 4-phosphate cytidylyltransferase (MNXR3483_i), EC 2.7.7.60
   H(+) + diphosphate(3-) + 4-CDP-2-C-methyl-D-erythritol(2-) <=> H(+) + 2-C-methyl-D-erythritol 4-phosphate(2-) + CTP(3-)  (intracellular)
   Genes: HPV225_0449

5. dimethyallyl diphosphate:NADP+ oxidoreductase (MNXR57608_i), EC 1.17.1.2
   Dimethylallyl diphosphate + H2O + NADP(+) <=> H(+) + NADPH + 1-hydroxy-2-methyl-2-(E)-butenyl 4-diphosphate  (intracellular)
   Genes: HPV225_1069

6. (E)-4-hydroxy-3-methylbut-2-en-1-yl-diphosphate:oxidized ferredoxin oxidoreductase (hydrating) (MNXR57061_i), EC 1.17.7.1
   H(+) + 2-C-methyl-D-erythritol 2,4-cyclic diphosphate(2-) + 2 reduced ferredoxin <=> 2 oxidized ferredoxin + H2O + 1-hydroxy-2-methyl-2-(E)-butenyl 4-diphosphate  (intracellular)
   Genes: HPV225_0633

7. R08210 (MNXR55241_i), EC 1.17.1.2
   Dimethylallyl diphosphate + H2O + NAD(+) <=> H(+) + NADH(2-) + 1-hydroxy-2-methyl-2-(E)-butenyl 4-diphosphate  (intracellular)
   Genes: HPV225_1069

8. isopentenyl-diphosphate:NAD(P)+ oxidoreductase (MNXR57060_i), EC 1.17.1.2
   H2O + NADP(+) + Isopentenyl diphosphate <=> H(+) + NADPH + 1-hydroxy-2-methyl-2-(E)-butenyl 4-diphosphate  (intracellular)
   Genes: HPV225_1069

9. isopentenyl-diphosphate:NAD+ oxidoreductase (MNXR55660_i), EC 1.17.1.2
   H2O + NAD(+) + Isopentenyl diphosphate <=> H(+) + NADH(2-) + 1-hydroxy-2-methyl-2-(E)-butenyl 4-diphosphate  (intracellular)
   Genes: HPV225_1069

10. ATP:4-(Cytidine 5'-diphospho)-2-C-methyl-D-erythritol 2-phosphotransferase (MNXR1102_i), EC 2.7.1.148
   H(+) + 4-CDP-2-C-methyl-D-erythritol 2-phosphate + ADP <=> 4-CDP-2-C-methyl-D-erythritol(2-) + ATP  (intracellular)
   Genes: HPV225_1575

11. 2-Phospho-4-(cytidine 5'-diphospho)-2-C-methyl-D-erythritol CMP-lyase (cyclizing) (MNXR3474_i), EC 4.6.1.12
   4-CDP-2-C-methyl-D-erythritol 2-phosphate <=> 2-C-methyl-D-erythritol 2,4-cyclic diphosphate(2-) + CMP  (intracellular)
   Genes: HPV225_0449

12. GPPSYN-RXN (MNXR55238_i), EC 2.5.1.1, 2.5.1.10, 2.5.1.29
   Dimethylallyl diphosphate + Isopentenyl diphosphate <=> Geranyl diphosphate + diphosphate(3-)  (intracellular)
   Genes: HPV225_0949

13. Geranyl-diphosphate:isopentenyl-diphosphate geranyltrans-transferase (MNXR55607_i), EC 2.5.1.1, 2.5.1.10, 2.5.1.29
   Geranyl diphosphate + Isopentenyl diphosphate <=> diphosphate(3-) + Farnesyl diphosphate  (intracellular)
   Genes: HPV225_0949

14. (2E,6E)-farnesyl-diphosphate:isopentenyl-diphosphate cistransferase (adding 8 isopentenyl units) (MNXR55990_i), EC 2.5.1.31
   Farnesyl diphosphate + 8 Isopentenyl diphosphate <=> 8 diphosphate(3-) + Undecaprenyl diphosphate  (intracellular)
   Genes: HPV225_1254

15. (2E,6E)-farnesyl-diphosphate:isopentenyl-diphosphate farnesyltranstransferase (adding 5 isopentenyl units) (MNXR55805_i), EC 2.5.1.90
   Farnesyl diphosphate + 5 Isopentenyl diphosphate <=> 5 diphosphate(3-) + all-trans-Octaprenyl diphosphate  (intracellular)
   Genes: HPV225_0258

16. CAAX protease (MNXR61243_i), EC 3.4.22.-, 3.4.24.84
   H2O + S-Farnesyl protein <=> a peptide + Protein C-terminal S-farnesyl-L-cysteine  (intracellular)
   Genes: HPV225_1089

Genes: HPV225_0697, HPV225_0370, HPV225_0232, HPV225_0449, HPV225_1575, HPV225_0633, HPV225_1069, HPV225_0949, HPV225_1254, HPV225_0258, HPV225_1089